Thiamine metabolism in an organism or community that the file does not name
Subsystem of SRR9206220.asm1 (Gibbons-Lab/2021_microbiome_course_data), a genome-scale metabolic model of an organism or community that the file does not name. It holds 5 reactions and 3 genes.
The model file names no subsystems; reactions are grouped by the subsystem or pathway that their identifiers have in BiGG, VMH, KEGG or MetaCyc, so a group may be only a fragment of its pathway.

1. 4 amino 5 hydroxymethyl 2 methylpyrimidine synthetase (AHMMPS)
   5-amino-1-(5-phospho-D-ribosyl)imidazole + 2 H+ → 4-Amino-5-hydroxymethyl-2-methylpyrimidine + Glycolaldehyde + Phosphate  (cytosol)
   Genes: k141_2516_1
   MetaNetX MNXR95632

2. Thiamin phosphatase (THMP), EC 3.1.3.2
   H2O + Thiamin monophosphate → Phosphate + Thiamin  (cytosol)
   MetaNetX MNXR138861

3. Thiamine diphosphokinase (TMDPK), EC 2.7.6.2
   ATP + Thiamin → AMP + H+ + Thiamine diphosphate  (cytosol)
   Genes: k141_1096_2
   MetaNetX MNXR138867

4. Thiaminase (TMN), EC 3.5.99.2
   H2O + Thiamin → 4-Amino-5-hydroxymethyl-2-methylpyrimidine + 4-Methyl-5-(2-hydroxyethyl)-thiazole + H+  (cytosol)
   MetaNetX MNXR138876

5. Thiazole synthesis from xylulose (THZSN_1)
   L-Cysteine + 1-deoxy-D-xylulose + Oxidized ferredoxin + L-Tyrosine → 4-Hydroxy-benzyl alcohol + 4-Methyl-5-(2-hydroxyethyl)-thiazole + CO2 + Reduced ferredoxin + H2O + 2 H+ + Ammonium + Pyruvate  (cytosol)
   Genes: k141_2326_1
   MetaNetX MNXR104863